Anoxybacillus_SEED_model (itsamit/GCM), a genome-scale metabolic model of an organism or community that the file does not name: subsystems with one or two reactions
The model file names no subsystems; reactions are grouped by the subsystem or pathway that their identifiers have in BiGG, VMH, KEGG or MetaCyc, so a group may be only a fragment of its pathway.

Biosynthesis of siderophore group nonribosomal peptides
- H2O + Isochorismate => Pyruvate + 2,3-Dihydroxy-2,3-dihydrobenzoate in the cytosol_0. Isochorismate pyruvate-hydrolase (EC 3.3.2.1), encoded by fig|6666666.1000596.peg.195.
- Isochorismate => Pyruvate + SALC in the cytosol_0. isochorismate pyruvate lyase salicylate forming (EC 4.2.99.21), encoded by fig|6666666.1000596.peg.2085.

superpathway of purines degradation in plants
- H2O + H+ + Guanosine <=> NH3 + Xanthosine in the cytosol_0. Guanosine aminohydrolase (EC 3.5.4.15), encoded by fig|6666666.1000596.peg.3434.

homospermidine biosynthesis
- Putrescine + Spermidine <=> 1,3-Propanediamine + Homospermidine in the cytosol_0. Spermidine putrescine 4 aminobutyltransferase propane 1 3 diamine forming (EC 2.5.1.44, 2.5.1.45), encoded by fig|6666666.1000596.peg.2545.

glycerol-3-phosphate to cytochrome bo oxidase electron transfer
- Glycerol-3-phosphate + Ubiquinone-8 => Glycerone-phosphate + Ubiquinol-8 in the cytosol_0. sn glycerol 3 phosphate ubiquinone 8 oxidoreductase (EC 1.1.5.3, 1.1.99.5), encoded by fig|6666666.1000596.peg.157.
- Glycerol-3-phosphate + 2-Demethylmenaquinone => Glycerone-phosphate + 2-Demethylmenaquinol in the cytosol_0. anaerobic glycerol 3 phosphate dehydrogenase (EC 1.1.5.3, 1.1.99.5), encoded by fig|6666666.1000596.peg.157.

Ethylbenzene degradation
- H2O + 2-Hydroxy-6-oxo-octa-2,4-dienoate <=> H+ + Propionate + Oxopent-4-enoate in the cytosol_0. 2-Hydroxy-6-oxo-octa-2,4-dienoate acylhydrolase (EC 3.7.1.-), encoded by fig|6666666.1000596.peg.2405.

(aminomethyl)phosphonate degradation
- H2O + PPi => 2 Phosphate + H+ in the cytosol_0. diphosphate phosphohydrolase (EC 3.6.1.1), encoded by fig|6666666.1000596.peg.162.

Tropane, piperidine and pyridine alkaloid biosynthesis
- 2 Putrescine <=> NH3 + Homospermidine in the cytosol_0. Putrescine:putrescine 4-aminobutyltransferase (ammonia-forming) (EC 2.5.1.44), encoded by fig|6666666.1000596.peg.2545.

Phosphonate and phosphinate metabolism
- CTP + Ciliatine <=> PPi + H+ + CMPciliatine in the cytosol_0. CTP:ethanolamine-phosphate cytidylyltransferase (EC 2.7.7.14), encoded by fig|6666666.1000596.peg.2213 or fig|6666666.1000596.peg.1434.

pyruvate fermentation to opines
- H2O + NAD + beta-Alanopine <=> NADH + Pyruvate + H+ + beta-Alanine in the cytosol_0. N D 1 carboxyethyl beta alanine NAD plus oxidoreductase beta alanine forming (EC 1.5.1.26), encoded by fig|6666666.1000596.peg.970.

2-O-alpha-mannosyl-D-glycerate degradation
- H2O + 2(alpha-D-Mannosyl-6-phosphate)-D-glycerate <=> H+ + Glycerate + D-mannose-6-phosphate in the cytosol_0. 2 O 6 phospho alpha D mannosyl D glycerate 6 phosphomannohydrolase (EC 3.2.1.170), encoded by fig|6666666.1000596.peg.1947.

Carbon fixation pathways in prokaryotes
- (3S)-Citryl-CoA <=> Acetyl-CoA + Oxaloacetate + H+ in the cytosol_0. 3S citryl CoA oxaloacetate lyase acetyl CoA forming (EC 4.1.3.34), encoded by fig|6666666.1000596.peg.4109.
- Fumarate + FADH2 => FAD + Succinate + H+ in the cytosol_0. Succinate:(acceptor) oxidoreductase (EC 1.3.99.1), encoded by fig|6666666.1000596.peg.2433 and fig|6666666.1000596.peg.2434 and fig|6666666.1000596.peg.2435.

poly(ribitol phosphate) wall teichoic acid biosynthesis I (B. subtilis)
- UDP-N-acetyl-D-mannosamine + Undecaprenyl diphospho N-acetyl-glucosamine <=> UDP + N-Acetyl-beta-D-mannosaminyl-1,4-N-acetyl-D- glucosaminyldiphosphoundecaprenol in the cytosol_0. UDP N acetyl D mannosamine N acetyl beta D glucosaminyldiphosphoundecaprenol beta 1 4 N acetylmannosaminyltransferase (EC 2.4.1.187), encoded by fig|6666666.1000596.peg.3607.

Steroid biosynthesis
- S-Adenosyl-L-methionine + Cycloartenol <=> S-Adenosyl-homocysteine + H+ + 24-Methylenecycloartanol in the cytosol_0. rxn07312 (EC 2.1.1.41), encoded by fig|6666666.1000596.peg.969.
- S-Adenosyl-L-methionine + Zymosterol <=> S-Adenosyl-homocysteine + H+ + Fecosterol in the cytosol_0. S-Adenosyl-L-methionine:zymosterol C-methyltransferase (EC 2.1.1.41), encoded by fig|6666666.1000596.peg.969.

Cyanoamino acid metabolism
- L-Glutamate + L-3-Cyanoalanine <=> H2O + gamma-Glutamyl-beta-cyanoalanine in the cytosol_0. (5-Glutamyl)-peptide:amino-acid 5-glutamyltransferase (EC 2.3.2.2), encoded by fig|6666666.1000596.peg.4754.
- (Z)-Phenylacetaldehyde oxime <=> H2O + Benzyl cyanide in the cytosol_0. (Z)-phenylacetaldehyde-oxime hydro-lyase (EC 4.99.1.7), encoded by fig|6666666.1000596.peg.4404 or fig|6666666.1000596.peg.3215.

Sphingolipid metabolism
- H2O + Sphingomyelin <=> H+ + Ceramide + Phosphocholine in the cytosol_0. Sphingomyelin cholinephosphohydrolase (EC 3.1.4.12), encoded by fig|6666666.1000596.peg.2330.

fructan biosynthesis
- 2 Sucrose <=> D-Glucose + 1F-beta-D-Fructosylsucrose in the cytosol_0. sucrose sucrose 1 beta D fructosyltransferase (EC 2.4.1.99), encoded by fig|6666666.1000596.peg.1097 or fig|6666666.1000596.peg.1433 or fig|6666666.1000596.peg.1432.

glycerol degradation I
- Glycerol [cytosol_0] <=> Glycerol [extracellular_0]. glycerol transport in/out via diffusion reversible, encoded by fig|6666666.1000596.peg.155.

citrate lyase activation
- ATP + Dephospho-CoA <=> Adenine + 2'-(5''-triphosphoribosyl)-3'-dephospho-CoA in the cytosol_0. ATP 3 dephospho CoA 5 triphosphoribosyltransferase (EC 2.4.2.52, 2.7.8.25), encoded by fig|6666666.1000596.peg.3649.

Clavulanic acid biosynthesis
- L-Arginine + Glyceraldehyde3-phosphate <=> Phosphate + H+ + L-N2-(2-Carboxyethyl)arginine in the cytosol_0. rxn03762 (EC 2.5.1.66), encoded by fig|6666666.1000596.peg.3666 or fig|6666666.1000596.peg.379 or fig|6666666.1000596.peg.3620.

Carbon fixation in photosynthetic organisms
- Sedoheptulose <=> Glycerone-phosphate + D-Erythrose4-phosphate in the cytosol_0. Sedoheptulose 1,7-bisphosphate D-glyceraldehyde-3-phosphate-lyase (EC 4.1.2.-, 4.1.2.13), encoded by fig|6666666.1000596.peg.3668.
- D-fructose-6-phosphate + Glyceraldehyde3-phosphate <=> D-Xylulose5-phosphate + D-Erythrose4-phosphate in the cytosol_0. D Fructose 6 phosphate D glyceraldehyde 3 phosphate glycolaldehyde transferase (EC 2.2.1.1), encoded by fig|6666666.1000596.peg.4716.

acetyl-CoA fermentation to butanoate II
- NADP + 3-Hydroxybutanoyl-CoA <=> NADPH + 2 H+ + Acetoacetyl-CoA in the cytosol_0. (S)-3-Hydroxybutanoyl-CoA:NADP+ oxidoreductase (EC 1.1.1.157, 1.1.1.36), encoded by fig|6666666.1000596.peg.1061 or fig|6666666.1000596.peg.3678 or fig|6666666.1000596.peg.1908.

Arachidonic acid metabolism
- 2 GSH + 15(S)-HPETE <=> H2O + Oxidized + 15(S)-HETE in the cytosol_0. Glutathione: 15-HPETE oxidoreductase (EC 1.11.1.9), encoded by fig|6666666.1000596.peg.500.
- 2 GSH + 5(S)-HPETE <=> H2O + Oxidized + 5-HETE in the cytosol_0. Glutathione: 5-HPETE oxidoreductase (EC 1.11.1.9), encoded by fig|6666666.1000596.peg.500.

Ether lipid metabolism
- CMP + 2 H+ + Plasmenylethanolamine <=> CDPethanolamine + 1-Alkenyl-2-acylglycerol in the cytosol_0. rxn07261 (EC 2.7.8.1), encoded by fig|6666666.1000596.peg.374.
- CDPethanolamine + 1-Alkyl-2-acylglycerol <=> CMP + 2 H+ + 1-Alkyl-2-acylglycerophosphoethanolamine in the cytosol_0. CDPethanolamine 1 alkyl 2 acylglycerol ethanolaminephosphotransferase (EC 2.7.8.1), encoded by fig|6666666.1000596.peg.374.

Lipoic acid metabolism
- ATP + Lipoate <=> PPi + Lipoyl-AMP in the cytosol_0. ATP:lipoate adenylyltransferase (EC 2.7.7.63), encoded by fig|6666666.1000596.peg.1943 or fig|6666666.1000596.peg.1005.

Indole alkaloid biosynthesis
- S-Adenosyl-L-methionine + 16-Methoxy-2,3-dihydro-3-hydroxytabersonine <=> S-Adenosyl-homocysteine + H+ + Deacetoxyvindoline in the cytosol_0. S Adenosyl L methionine 16 methoxy 2 3 dihydro 3 hydroxytabersonine N methyltransferase (EC 2.1.1.99), encoded by fig|6666666.1000596.peg.1636.

DDT degradation
- H2O + 6-Oxo-2-hydroxy-7-(4'-chlorophenyl)-3,8,8-trichloroocta-2E,4E,7E- trienoate <=> H+ + 2-(4'-Chlorophenyl)-3,3-dichloropropenoate + 2-Hydroxy-3-chloropenta-2,4-dienoate in the cytosol_0. rxn06905 (EC 3.7.1.-), encoded by fig|6666666.1000596.peg.2405.

2-deoxy-D-glucose 6-phosphate degradation
- H2O + 2-Deoxy-D-glucose <=> Phosphate + H+ + 2-Deoxy-D-glucose in the cytosol_0. 2-Deoxy-D-glucose 6-phosphate phosphohydrolase (EC 3.1.3.68), encoded by fig|6666666.1000596.peg.1860.

superoxide radicals degradation
- 2 H+ + 2 O2- => O2 + H2O2 in the cytosol_0. Superoxide:superoxide oxidoreductase (EC 1.15.1.1), encoded by fig|6666666.1000596.peg.2395 or fig|6666666.1000596.peg.2962.

superpathway of chorismate metabolism
- H2O + GTP => Formate + H+ + 7,8-Dihydroneopterin in the cytosol_0. GTP 7,8-8,9-dihydrolase (EC 3.5.4.16), encoded by fig|6666666.1000596.peg.1693 or fig|6666666.1000596.peg.4463 or fig|6666666.1000596.peg.4687.
- Farnesylfarnesylgeraniol + 1-4-Dihydroxy-2-naphthoate => PPi + CO2 + 2-Demethylmenaquinol in the cytosol_0. 1,4-dihydroxy-2-naphthoate octaprenyltransferase (EC 2.5.1.74), encoded by unknown gene.

TCA cycle VII (acetate-producers)
- L-Malate + Ubiquinone-8 => Oxaloacetate + Ubiquinol-8 in the cytosol_0. FAD dependent malate dehydrogenase (EC 1.1.5.4, 1.1.99.16), encoded by fig|6666666.1000596.peg.145.

Chloroalkane and chloroalkene degradation
- NAD + trans-3-Chloro-2-propene-1-ol <=> NADH + H+ + 3-Chloroallyl aldehyde in the cytosol_0. trans-3-Chloro-2-propene-1-ol:NAD+ oxidoreductase (EC 1.1.1.1), encoded by fig|6666666.1000596.peg.1597 or fig|6666666.1000596.peg.4447 or fig|6666666.1000596.peg.1282 or fig|6666666.1000596.peg.3344.
- NAD + cis-3-Chloro-2-propene-1-ol <=> NADH + H+ + cis-3-Chloroallyl aldehyde in the cytosol_0. cis-3-Chloro-2-propene-1-ol:NAD+ oxidoreductase (EC 1.1.1.1), encoded by fig|6666666.1000596.peg.1282 or fig|6666666.1000596.peg.3344 or fig|6666666.1000596.peg.4447 or fig|6666666.1000596.peg.1597.

Butanoate metabolism
- ACTN <=> (S)-Acetoin in the cytosol_0. Acetoin racemase (EC 5.1.2.4), encoded by fig|6666666.1000596.peg.452.
- ATP + CoA + Acetoacetate => PPi + AMP + H+ + Acetoacetyl-CoA in the cytosol_0. Acetoacetate:CoA ligase (AMP-forming) (EC 6.2.1.16), encoded by unknown gene and (fig|6666666.1000596.peg.1346 or fig|6666666.1000596.peg.1595 or fig|6666666.1000596.peg.4671 or fig|6666666.1000596.peg.1204 or fig|6666666.1000596.peg.1542 or fig|6666666.1000596.peg.2451).

rubber biosynthesis
- Isopentenyldiphosphate + Farnesyldiphosphate => PPi + H+ + trans,trans,cis-Geranylgeranyl in the cytosol_0. Farnesyl diphosphate Isopentenyl diphosphate farnesyl cistransferase (EC 2.5.1.-), encoded by fig|6666666.1000596.peg.595.

sophoraflavanone G biosynthesis
- DMAPP + Leachianone G <=> PPi + H+ + Sophoraflavanone G in the cytosol_0. dimethylallyl-diphosphate:leachianone-G 2''-dimethylallyltransferase (EC 2.5.1.71), encoded by fig|6666666.1000596.peg.710.

superpathway of phospholipid biosynthesis II (plants)
- CTP + N-Methylethanolamine phosphate <=> PPi + CDP-N-methylethanolamine in the cytosol_0. CTP:N-methylethanolamine-phosphate cytidylyltransferase (EC 2.7.7.57), encoded by fig|6666666.1000596.peg.4130.

ATP biosynthesis
- ADP [cytosol_0] + Phosphate [cytosol_0] + 4 H+ [extracellular_0] <=> H2O [cytosol_0] + ATP [cytosol_0] + 3 H+ [cytosol_0]. F1 ATPase (EC 3.6.3.14, 7.1.2.2), encoded by unknown gene and fig|6666666.1000596.peg.3636 and fig|6666666.1000596.peg.3637 and fig|6666666.1000596.peg.3639 and fig|6666666.1000596.peg.3640 and unknown genes and fig|6666666.1000596.peg.3638.

Biotin metabolism
- L-Alanine + H+ + Pimeloyl-CoA => CoA + CO2 + 8-Amino-7-oxononanoate in the cytosol_0. 6 Carboxyhexanoyl CoA L alanine C carboxyhexanoyltransferase decarboxylating (EC 2.3.1.47), encoded by fig|6666666.1000596.peg.3965.
- S-Adenosyl-L-methionine + 8-Amino-7-oxononanoate <=> 7-8-Diaminononanoate + S-Adenosyl-4-methylthio-2-oxobutanoate in the cytosol_0. S-Adenosyl-L-methionine:8-amino-7-oxononanoate aminotransferase (EC 2.6.1.62), encoded by fig|6666666.1000596.peg.3968.

adenosylcobalamin biosynthesis II (aerobic)
- S-Adenosyl-L-methionine + UroporphyrinogenIII <=> S-Adenosyl-homocysteine + H+ + Precorrin 1 in the cytosol_0. S-adenosyl-L-methionine:uroporphyrinogen-III C-methyltransferase (EC 2.1.1.107), encoded by fig|6666666.1000596.peg.2376.
- S-Adenosyl-L-methionine + Precorrin 1 <=> S-Adenosyl-homocysteine + Precorrin in the cytosol_0. S-adenosyl-L-methionine:precorrin-1 C-methyltransferase (EC 2.1.1.107), encoded by fig|6666666.1000596.peg.2376.

Dioxin degradation
- H2O + 2-Hydroxy-6-oxo-(2'-aminophenyl)-hexa-2,4-dienoate <=> H+ + Anthranilate + Oxopent-4-enoate in the cytosol_0. 2-Hydroxy-6-oxo-(2'-aminophenyl)-hexa-2,4-dienoate benzoylhydrolase (EC 3.7.1.-, 3.7.1.13), encoded by fig|6666666.1000596.peg.2405.

Caprolactam degradation
- H2O + O2 + Cyclohexanamine <=> NH3 + H2O2 + Cyclohexanone in the cytosol_0. Cyclohexylamine:oxygen oxidoreductase (deaminating) (EC 1.4.3.12), encoded by fig|6666666.1000596.peg.4059.

Lipopolysaccharide biosynthesis
- CTP + KDO => PPi + H+ + CMP-KDO in the cytosol_0. CTP:3-deoxy-D-manno-octulosonate cytidylyltransferase (EC 2.7.7.38), encoded by fig|6666666.1000596.peg.596.

superpathway of methylglyoxal degradation
- D-Lactate + Ubiquinone-8 => Pyruvate + Ubiquinol-8 in the cytosol_0. D-lactate dehydrogenase (EC 1.1.-.-, 1.1.2.4, 1.1.5.-), encoded by fig|6666666.1000596.peg.2797.

aerobic respiration I (cytochrome c)
- NADH + H+ + Ubiquinone-8 => NAD + Ubiquinol-8 in the cytosol_0. dihydronicotinamide adenine dinucleotide coenzyme Q reductase (EC 1.6.5.2, 1.6.5.3, 1.6.5.9), encoded by fig|6666666.1000596.peg.2565 or fig|6666666.1000596.peg.4247 or fig|6666666.1000596.peg.3104 or fig|6666666.1000596.peg.3088 or fig|6666666.1000596.peg.1052.
- Succinate + Ubiquinone-8 <=> Fumarate + Ubiquinol-8 in the cytosol_0. fumarate reductase complex ie FRD involved in anaerobic respiration repressed in aerobic respiration (EC 1.3.5.1, 1.3.99.1), encoded by fig|6666666.1000596.peg.2434 or unknown genes and fig|6666666.1000596.peg.2435 and unknown gene) or (fig|6666666.1000596.peg.2433 and fig|6666666.1000596.peg.2434).

Xylene degradation
- H2O + 2-Hydroxy-6-oxo-7-methylocta-2,4-dienoate <=> H+ + Oxopent-4-enoate + Isobutyrate in the cytosol_0. 2-Hydroxy-6-oxo-7-methylocta-2,4-dienoate acylhydrolase (EC 3.7.1.-), encoded by fig|6666666.1000596.peg.2405.
- Acetate + H+ + Oxopent-4-enoate <=> H2O + 2-Hydroxy-6-oxo-hept-2,4-dienoate in the cytosol_0. 2-hydroxymuconic semi-aldehyde (m-xylene) (EC 3.7.1.-), encoded by fig|6666666.1000596.peg.2405.

acetoin degradation
- NAD + CoA + ACTN <=> NADH + Acetyl-CoA + H+ + Acetaldehyde in the cytosol_0. acetyl CoA acetoin O acetyltransferase (EC 2.3.1.190), encoded by unknown gene and fig|6666666.1000596.peg.1683 and unknown genes.

Toluene degradation
- NAD + (Hydroxymethylphenyl)succinyl-CoA <=> NADH + H+ + Benzoylsuccinyl-CoA in the cytosol_0. (3S)-3-Hydroxyacyl-CoA:NAD+ oxidoreductase (EC 1.1.1.35), encoded by fig|6666666.1000596.peg.3846.
- p-Hydroxybenzaldehyde + NADP + H2O => 2 H+ + 4-Hydroxybenzoate + NADPH in the cytosol_0. 4-Hydroxybenzaldehyde:NADP+ oxidoreductase (EC 1.2.1.7), encoded by unknown gene.

ophiobolin F biosynthesis
- Isopentenyldiphosphate + Geranylgeranyl => PPi + H+ + pendp in the cytosol_0. geranylgeranyl diphosphate isopentenyl diphosphate transtransferase (EC 2.5.1.81), encoded by fig|6666666.1000596.peg.2563 or fig|6666666.1000596.peg.1674 or fig|6666666.1000596.peg.2553 or fig|6666666.1000596.peg.1679.

Sulfur metabolism
- 3-phosphoadenylylsulfate + trdrd => Adenosine + H+ + Sulfite + trdox in the cytosol_0. adenosine 3 5 bisphosphate sulfite oxidized thioredoxin oxidoreductase 3 phosphoadenosine 5 phosphosulfate forming (EC 1.8.4.8), encoded by fig|6666666.1000596.peg.2540 and unknown gene.
- O2 + FMNH2 + methanesulfonate => H2O + FMN + Formaldehyde + H+ + Sulfite in the cytosol_0. FMNH2-dependent monooxygenase (methanesulfonate) (EC 1.14.14.34), encoded by fig|6666666.1000596.peg.1902.

enterobacterial common antigen biosynthesis
- UDP-N-acetylglucosamine + Undecaprenylphosphate <=> UMP + Undecaprenyl diphospho N-acetyl-glucosamine in the cytosol_0. UDP N acetyl D glucosamine undecaprenyl phosphate N acetyl D glucosamine phosphotransferase (EC 2.7.8.33), encoded by fig|6666666.1000596.peg.1810.

Metabolism of xenobiotics by cytochrome P450
- NADH + H+ + Chloral hydrate <=> H2O + NAD + Trichloroethanol in the cytosol_0. Trichloroethanol:NAD+ oxidoreductase (EC 1.1.1.1), encoded by fig|6666666.1000596.peg.4447 or fig|6666666.1000596.peg.1597 or fig|6666666.1000596.peg.3344 or fig|6666666.1000596.peg.1282.

Glycosphingolipid biosynthesis - ganglio series
- CMP-N-acetylneuraminate + GM3 <=> CMP + H+ + GD3 in the cytosol_0. CMP N acetylneuraminate alpha N acetylneuraminyl 2 3 beta D galactoside alpha 2 8 N acetylneuraminyltransferase (EC 2.4.99.8), encoded by fig|6666666.1000596.peg.1838.

pyruvate fermentation to hexanol (engineered)
- NADH + H+ + (2E)-Hexenoyl-CoA => NAD + Hexanoyl-CoA in the cytosol_0. trans 2 hexenoyl CoA reductase NAD plus (EC 1.3.1.44), encoded by fig|6666666.1000596.peg.3676 or fig|6666666.1000596.peg.3677.

Retinol metabolism
- NAD + Retinol <=> NADH + H+ + Retinal in the cytosol_0. Retinol:NAD+ oxidoreductase (EC 1.1.1.1, 1.1.1.105), encoded by fig|6666666.1000596.peg.1597 or fig|6666666.1000596.peg.4447 or fig|6666666.1000596.peg.3344 or fig|6666666.1000596.peg.1282.

Zeatin biosynthesis
- ATP + DMAPP <=> PPi + H+ + Isopentenyl-ATP in the cytosol_0. 2-Isopentenyl-diphosphate:ATP delta2-isopentenyltransferase (EC 2.5.1.-, 2.5.1.112), encoded by fig|6666666.1000596.peg.4110.
- ADP + DMAPP <=> PPi + H+ + Isopentenyl-ADP in the cytosol_0. 2-Isopentenyl-diphosphate:ADP delta2-isopentenyltransferase (EC 2.5.1.-, 2.5.1.112), encoded by fig|6666666.1000596.peg.4110.

long-chain fatty acid activation
- ATP + CoA + ocdca => PPi + AMP + H+ + strcoa in the cytosol_0. acyl coenzyme A ligase (EC 6.2.1.3), encoded by fig|6666666.1000596.peg.1346 or fig|6666666.1000596.peg.1595 or fig|6666666.1000596.peg.4671 or fig|6666666.1000596.peg.1542 or fig|6666666.1000596.peg.1204 or fig|6666666.1000596.peg.2451.
- ATP + CoA + Myristic => PPi + AMP + H+ + Myristoyl-CoA in the cytosol_0. acyl coenzyme A ligase (EC 6.2.1.3), encoded by fig|6666666.1000596.peg.1346 or fig|6666666.1000596.peg.1595 or fig|6666666.1000596.peg.4671 or fig|6666666.1000596.peg.2451 or fig|6666666.1000596.peg.1542 or fig|6666666.1000596.peg.1204.

L-lysine biosynthesis V
- NADPH + H+ + N2-Acetyl-L-aminoadipyl-delta-phosphate => NADP + Phosphate + N2-Acetyl-L-aminoadipate semialdehyde in the cytosol_0. rxn04658 (EC 1.2.1.-), encoded by fig|6666666.1000596.peg.622.

Sesquiterpenoid and triterpenoid biosynthesis
- Farnesyldiphosphate <=> PPi + H+ + alpha-Farnesene in the cytosol_0. 2E 6E farnesyl diphosphate lyase 3E 6E alpha farnesene forming (EC 4.2.3.46), encoded by fig|6666666.1000596.peg.1670.

superpathway of cytosolic glycolysis (plants), pyruvate dehydrogenase and TCA cycle
- NAD + CoA + 2-Oxoglutarate <=> NADH + CO2 + Succinyl-CoA in the cytosol_0. 2 Oxoglutarate dehydrogenase complex (EC 1.2.1.M9, 1.2.4.2, 1.8.1.4), encoded by fig|6666666.1000596.peg.1176 or fig|6666666.1000596.peg.1177.

Drug metabolism - other enzymes
- PRPP + 5-FU <=> PPi + 5-Fluorouridine monophosphate in the cytosol_0. 5 fluorouridine monophosphate diphosphate phospho alpha D ribosyl transferase (EC 2.4.2.10), encoded by fig|6666666.1000596.peg.4452.
- H2O + H+ + 5'-Deoxy-5-fluorocytidine <=> NH3 + Doxifluridine in the cytosol_0. 5'-deoxy-5-fluorocytidine aminohydrolase (EC 3.5.4.5), encoded by fig|6666666.1000596.peg.1841.

Styrene degradation
- H2O + Acrylamide => NH3 + Acrylate in the cytosol_0. AMID5 (EC 3.5.1.4), encoded by fig|6666666.1000596.peg.2064.

sedoheptulose bisphosphate bypass
- ATP + Sedoheptulose7-phosphate <=> ADP + H+ + Sedoheptulose in the cytosol_0. ATP:Sedoheptulose 7-phosphate 1-phosphotransferase (EC 2.7.1.11), encoded by fig|6666666.1000596.peg.2718 or fig|6666666.1000596.peg.2082.

Polyketide sugar unit biosynthesis
- dTDP-4-amino-4,6-dideoxy-D-glucose <=> NH3 + dTDP-3-oxo-4,6-dideoxy-D-glucose in the cytosol_0. dTDP-4-amino-4,6-dideoxy-D-glucose ammonia-lyase(dTDP-3-oxo-4,6-dideoxy-D-glucose-forming) (EC 4.3.1.-), encoded by fig|6666666.1000596.peg.3725 or fig|6666666.1000596.peg.734.

L-cysteine degradation III
- HCN + Mercaptopyruvate <=> Pyruvate + H+ + Thiocyanate in the cytosol_0. 3-mercaptopyruvate:cyanide sulfurtransferase (EC 2.8.1.2), encoded by fig|6666666.1000596.peg.3966.

Monoterpenoid biosynthesis
- H2O + Geranyldiphosphate <=> PPi + H+ + Linalool in the cytosol_0. geranyl-diphosphate diphosphate-lyase [(3R)-linalool-forming] (EC 4.2.3.26), encoded by fig|6666666.1000596.peg.1642.

2'-deoxymugineic acid phytosiderophore biosynthesis
- 3 S-Adenosyl-L-methionine <=> 4 H+ + 3 5-Methylthioadenosine + Nicotianamine in the cytosol_0. S adenosyl L methionine S adenosyl L methionine 3 amino 3 carboxypropyltransferase (EC 2.5.1.43), encoded by fig|6666666.1000596.peg.1188 or fig|6666666.1000596.peg.4106 or fig|6666666.1000596.peg.2084.

superpathway of branched chain amino acid biosynthesis
- H+ + 2-Aceto-2-hydroxybutanoate + NADPH => NADP + 2,3-Dihydroxy-3-methylvalerate in the cytosol_0. ketol-acid reductoisomerase (2-Acetolactate) (EC 1.1.1.86), encoded by unknown gene.

trehalose biosynthesis I
- Trehalose + UDP => D-glucose-6-phosphate + UDP-glucose in the cytosol_0. UDPglucose:D-glucose-6-phosphate 1-alpha-D-glucosyltransferase (EC 2.4.1.15), encoded by unknown gene.

L-lysine biosynthesis I
- Pyruvate + L-Aspartate4-semialdehyde => 2 H2O + Dihydrodipicolinate + H+ in the cytosol_0. L Aspartate 4 semialdehyde hydro lyase adding pyruvate and cyclizing (EC 4.2.1.52), encoded by unknown gene.